Valine, leucine and isoleucine biosynthesis in Bacteroides thetaiotaomicron
Subsystem of KBase model GCF_001314975.1, a genome-scale metabolic model of Bacteroides thetaiotaomicron. It holds 9 reactions and 7 genes.
The model file names no subsystems; reactions are grouped by the subsystem or pathway that their identifiers have in BiGG, VMH, KEGG or MetaCyc, so a group may be only a fragment of its pathway.

1. (S)-2-Aceto-2-hydroxybutanoate:NADP+ oxidoreductase (isomerizing) (rxn03436_c0), EC 1.1.1.86, 5.4.99.3
   2-Aceto-2-hydroxybutanoate ⇌ (R)-3-Hydroxy-3-methyl-2-oxopentanoate  (cytosol)
   Genes: Btheta7330_RS04690

2. (R)-2,3-Dihydroxy-3-methylpentanoate:NADP+ oxidoreductase (isomerizing) (rxn03435_c0), EC 1.1.1.86
   NADP + 2,3-Dihydroxy-3-methylvalerate ⇌ NADPH + H+ + (R)-3-Hydroxy-3-methyl-2-oxopentanoate  (cytosol)
   Genes: Btheta7330_RS04690

3. L-Valine:pyruvate aminotransferase (rxn00904_c0), EC 2.6.1.66
   Pyruvate + L-Valine ⇌ L-Alanine + 3-Methyl-2-oxobutanoate  (cytosol)
   Genes: Btheta7330_RS22230

4. acetyl-CoA:3-methyl-2-oxobutanoate C-acetyltransferase (thioester-hydrolysing, carboxymethyl-forming) (rxn00902_c0), EC 2.3.3.13, 4.1.3.12
   H2O + Acetyl-CoA + 3-Methyl-2-oxobutanoate → CoA + H+ + 2-Isopropylmalate  (cytosol)
   Genes: Btheta7330_RS05575

5. 2-Isopropylmalate hydro-lyase (rxn02789_c0), EC 4.2.1.33
   2-Isopropylmalate ⇌ H2O + 2-Isopropylmaleate  (cytosol)
   Genes: Btheta7330_RS05585 or Btheta7330_RS05580 or (Btheta7330_RS05585 and Btheta7330_RS05580)

6. 3-Isopropylmalate hydro-lyase (rxn02811_c0), EC 4.2.1.33
   3-Isopropylmalate ⇌ H2O + 2-Isopropylmaleate  (cytosol)
   Genes: Btheta7330_RS05585 or Btheta7330_RS05580 or (Btheta7330_RS05585 and Btheta7330_RS05580)

7. 3-Isopropylmalate:NAD+ oxidoreductase (rxn03062_c0), EC 1.1.1.85
   NAD + 3-Isopropylmalate ⇌ NADH + H+ + 2-isopropyl-3-oxosuccinate  (cytosol)
   Genes: Btheta7330_RS05595

8. (R)-2,3-Dihydroxy-3-methylpentanoate hydro-lyase (rxn03437_c0), EC 4.2.1.9
   2,3-Dihydroxy-3-methylvalerate → H2O + 3MOP  (cytosol)
   Genes: Btheta7330_RS04670

9. (R)-2,3-Dihydroxy-3-methylbutanoate:NADP+ oxidoreductase (isomerizing) (rxn03068_c0), EC 1.1.1.86
   NADP + 2,3-Dihydroxy-isovalerate ⇌ NADPH + H+ + 2-Oxo-3-hydroxyisovalerate  (cytosol)
   Genes: Btheta7330_RS04690